One subsystem of C_beijerinckii_791 (DriesClose/Validation-PaRMMoSaHN), a genome-scale metabolic model of an organism or community that the file does not name: 6 reactions and 2 genes.

reaction | equation | compartment | EC | gene rule | PMID
Nicotinate-nucleotide:dimethylbenzimidazole phospho-D-ribosyltransferase | Nicotinate ribonucleotide + Dimethylbenzimidazole <-> H+ + Niacin + alpha-Ribazole 5'-phosphate | cytosol | 2.4.2.21 | HFBJIN_07065 | -
alpha-ribazole 5-phosphate phosphatase | H2O + alpha-Ribazole 5'-phosphate -> Phosphate + alpha-Ribazole | cytosol | 3.1.3.73 | - | -
Adenosylcobalamin 5'-phosphate synthase | alpha-Ribazole + Adenosylcobinamide-GDP <-> H+ + GMP + Calomide | cytosol | 2.7.8.26 | HFBJIN_07080 | -
Nicotinate-nucleotide 5-hydroxybenzimidazole phosphoribosyltransferase | Nicotinate ribonucleotide + 5-hydroxybenzimidazole -> H+ + Niacin + N1-(5-Phospho-alpha-D-ribosyl)-5-hydroxybenzimidazole | cytosol | 2.4.2.21 | HFBJIN_07065 | -
adenosylcobinamide-GDP ribazoletransferase | Adenosylcobinamide-GDP + N1-(5-Phospho-alpha-D-ribosyl)-5-hydroxybenzimidazole -> H+ + GMP + Coalpha-[alpha-(5-hydroxybenzimidazolyl)]-Cobeta-adenosylcobamide 5'-phosphate | cytosol | 2.7.8.26 | HFBJIN_07080 | -
adenosylcobalamin/?-ribazole phosphatase | H2O + Coalpha-[alpha-(5-hydroxybenzimidazolyl)]-Cobeta-adenosylcobamide 5'-phosphate -> Phosphate + Coalpha-[alpha-(5-hydroxybenzimidazolyl)]-Cobeta-adenosylcobamide | cytosol | 3.1.3.73 | - | -

Subsystem: 5-hydroxybenzimidazolyl adenosylcobamide biosynthesis from adenosylcobinamide-GDP